One subsystem of TBepi3207_SEED_model (joshamilton/Hamilton_acI_2017), a genome-scale metabolic model of an organism or community that the file does not name: 11 reactions and 11 genes.
The model file names no subsystems; reactions are grouped by the subsystem or pathway that their identifiers have in BiGG, VMH, KEGG or MetaCyc, so a group may be only a fragment of its pathway.

reaction | equation | compartment | EC | gene rule | PMID
5-Aminolevulinate hydro-lyase(adding 5-aminolevulinate and | 2 5-Aminolevulinate -> H+ + 2 H2O + Porphobilinogen | cytosol_0 | 4.2.1.24 | TBepi3207_CDS_2573 | -
Porphobilinogen ammonia-lyase (polymerizing) | H2O + 4 Porphobilinogen -> 4 NH3 + Hydroxymethylbilane | cytosol_0 | 4.3.1.8 | TBepi3207_CDS_2575 | -
Hydroxymethylbilane hydro-lyase(cyclizing) | Hydroxymethylbilane <-> UroporphyrinogenIII + H2O | cytosol_0 | 4.2.1.75 | TBepi3207_CDS_2574 | -
Uroporphyrinogen-III carboxy-lyase | UroporphyrinogenIII + 4 H+ <-> CoproporphyrinogenIII + 4 CO2 | cytosol_0 | 4.1.1.37 | TBepi3207_CDS_2577 | -
Coproporphyrinogen:oxygen oxidoreductase(decarboxylating) | 2 H+ + CoproporphyrinogenIII + O2 <-> 2 H2O + 2 CO2 + ProtoporphyrinogenIX | cytosol_0 | 1.3.3.3 | TBepi3207_CDS_1981 | -
Uroporphyrinogen I carboxy-lyase | 4 H+ + UroporphyrinogenI <-> CoproporphyrinogenI + 4 CO2 | cytosol_0 | 4.1.1.37 | TBepi3207_CDS_2577 | -
(S)-4-Amino-5-oxopentanoate 4,5-aminomutase | 5-Aminolevulinate <-> L-Glutamate1-semialdehyde | cytosol_0 | 5.4.3.8 | TBepi3207_CDS_2160 or TBepi3207_CDS_2572 | -
L-glutamate-semialdehyde: NADP+ | H+ + L-Glutamyl-tRNA-Glu + NADPH <-> NADP + tRNA-Glu + L-Glutamate1-semialdehyde | cytosol_0 | 1.2.1.70 | TBepi3207_CDS_2576 | -
L-Glutamate:tRNA(Glu) ligase (AMP-forming) | H+ + ATP + tRNA-Glu + L-Glutamate -> AMP + L-Glutamyl-tRNA-Glu + PPi | cytosol_0 | 6.1.1.24 | TBepi3207_CDS_1358 | -
Protoporphyrin ferro-lyase | Fe2+ + Protoporphyrin <-> Heme + 2 H+ | cytosol_0 | 4.99.1.1 | TBepi3207_CDS_2580 | -
Heme O synthase | Heme + H2O + Farnesyldiphosphate <-> PPi + hemeO | cytosol_0 | 2.5.1.- | TBepi3207_CDS_1900 | -

Genes: TBepi3207_CDS_2573, TBepi3207_CDS_2577, TBepi3207_CDS_2160, TBepi3207_CDS_2572, TBepi3207_CDS_1900, TBepi3207_CDS_2575, TBepi3207_CDS_2576, TBepi3207_CDS_1358, TBepi3207_CDS_2580, TBepi3207_CDS_2574, TBepi3207_CDS_1981

Subsystem: Porphyrin and chlorophyll metabolism